Bile acid metabolism in Escherichia coli O157 H7 str 1044
Subsystem of AGORA2 Escherichia coli O157 H7 str 1044, a genome-scale metabolic model of Escherichia coli O157 H7 str 1044, version 2.01. It holds 6 reactions and 2 genes.

- Cholate + NAD+ <=> 3alpha,12alpha-Dihydroxy-7-oxo-5beta-cholanate + H+ + NADH in the cytosol. 7-alpha-hydroxysteroid dehydrogenase, no gene assigned.
- Cholate [periplasm] + NAD+ [cytosol] <=> 3alpha,12alpha-Dihydroxy-7-oxo-5beta-cholanate [periplasm] + H+ [cytosol] + NADH [cytosol]. 7-alpha hydroxysteroid dehydrogenase, NAD+ dependent, cholate specific, periplasmatic, no gene assigned.
- chenodeoxycholate [periplasm] + NAD+ [cytosol] <=> 7-Dehydrochenodeoxycholate [periplasm] + H+ [cytosol] + NADH [cytosol]. 7-alpha hydroxysteroid dehydrogenase, NAD+ dependent, chenodeoxycholate specific, periplasmatic, no gene assigned.
- Glycodeoxycholic Acid + H2O => deoxycholic acid + Glycine + H+ in the periplasm. Glycodeoxycholate hydrolysis by bile salt hydrolase (EC 3.5.1.24), periplasmatic, no gene assigned.
- 3alpha,7alpha,12alpha,24-Tetrahydroxy-5beta-cholestanoyl-CoA + NAD+ <=> 3alpha,7alpha,12alpha-trihydroxy-24-oxo-5beta-cholestan-26-oyl-CoA(4-) + H+ + NADH in the cytosol. rxn03289, encoded by ECOA_RS23875 or ECOA_RS0126160.
- H2O + Taurodeoxycholic acid => deoxycholic acid + Taurine in the periplasm. Taurodeoxycholate hydrolysis by bile salt hydrolase (EC 3.5.1.24), periplasmatic, no gene assigned.